One subsystem of AGORA2 Campylobacter jejuni subsp jejuni 2008 1025, a genome-scale metabolic model of Campylobacter jejuni subsp jejuni 2008 1025, version 2.01: 136 reactions and 36 genes.

1. S-adenosylhomocysteine nucleosidase, EC 3.2.2.9
   S-Adenosyl-L-homocysteine + H2O => Adenine + S-Ribosyl-L-homocysteine  (cytosol)

2. 14-methyl-hexa-decanoyl-ACP[acyl-carrier-protein] transferase, EC 2.3.1.180
   14-methyl-hexa-decanoyl-ACP + CoA <=> acyl carrier protein + fa12coa,Anteiso-C17:0 CoA Anteisoheptadecanoyl-CoA  (cytosol)
   Genes: CJE145_RS04310 or WP_002890236.1
   MetaNetX MNXR53361

3. 2-methylbutanoyl-CoA[acyl-carrier-protein] transferase, EC 2.3.1.180
   2-methylbutanoyl-CoA(4-) + acyl carrier protein <=> 2-methylbutanoyl-ACP,2-methylbutyryl-ACP + CoA  (cytosol)
   Genes: CJE145_RS04310 or WP_002890236.1
   MetaNetX MNXR53357

4. 12-methyl-tetra-decanoyl-ACP[acyl-carrier-protein] transferase, EC 2.3.1.180
   12-methyl-tetra-decanoyl-ACP + CoA <=> acyl carrier protein + fa4coa,Anteiso-C15:0 CoA Anteisopentadecanoyl-CoA  (cytosol)
   Genes: CJE145_RS04310 or WP_002890236.1
   MetaNetX MNXR53360

5. 2-methylpropionyl-CoA[acyl-carrier-protein] transferase, EC 2.3.1.180
   acyl carrier protein + isobutyryl-CoA(4-) <=> 2-methylpropionyl-ACP,isobutyryl-ACP + CoA  (cytosol)
   Genes: CJE145_RS04310 or WP_002890236.1
   MetaNetX MNXR53359

6. 14-methyl-pentadecanoyl-ACP[acyl-carrier-protein] transferase, EC 2.3.1.180
   14-methyl-pentadecanoyl-ACP + CoA <=> acyl carrier protein + fa6coa,Iso-C16:0 CoA Isohexadecanoyl-CoA  (cytosol)
   Genes: CJE145_RS04310 or WP_002890236.1
   MetaNetX MNXR53365

7. 15-methyl-hexa-decanoyl-ACP[acyl-carrier-protein] transferase, EC 2.3.1.180
   15-methyl-hexa-decanoyl-ACP + CoA <=> acyl carrier protein + fa11coa, Iso-C17:0 CoA Isoheptadecanoyl-CoA  (cytosol)
   Genes: CJE145_RS04310 or WP_002890236.1
   MetaNetX MNXR53363

8. 13-methyl-tetra-decanoyl-ACP[acyl-carrier-protein] transferase, EC 2.3.1.180
   13-methyl-tetra-decanoyl-ACP + CoA <=> acyl carrier protein + fa3coa,Iso-C15:0 CoA Isopentadecanoyl-CoA  (cytosol)
   Genes: CJE145_RS04310 or WP_002890236.1
   MetaNetX MNXR53362

9. 12-methyl-tridecanoyl-ACP[acyl-carrier-protein] transferase, EC 2.3.1.180
   12-methyl-tridecanoyl-ACP + CoA <=> acyl carrier protein + fa1coa,Iso-C14:0 CoA Isotetradecanoyl-CoA  (cytosol)
   Genes: CJE145_RS04310 or WP_002890236.1
   MetaNetX MNXR53364

10. 3-methylbutanoyl-CoA[acyl-carrier-protein] transferase, EC 2.3.1.180
   acyl carrier protein + Isovaleryl-CoA <=> 3-methylbutanoyl-ACP,isovaleryl-ACP + CoA  (cytosol)
   Genes: WP_002890236.1 or CJE145_RS04310
   MetaNetX MNXR53358

11. hexadecanoyl-ACP[acyl-carrier-protein] transferase, EC 2.3.1.180
   CoA + Palmitoyl-ACP (n-C16:0ACP) <=> acyl carrier protein + Palmitoyl-CoA (n-C16:0CoA)  (cytosol)
   Genes: CJE145_RS04310 or WP_002890236.1
   MetaNetX MNXR78083

12. stearyl-ACP[acyl-carrier-protein] transferase, EC 2.3.1.180
   CoA + Octadecanoyl-ACP (n-C18:0ACP) <=> acyl carrier protein + Stearoyl-CoA (n-C18:0CoA)  (cytosol)
   Genes: WP_002890236.1 or CJE145_RS04310
   MetaNetX MNXR53368

13. tetradecanoyl-ACP[acyl-carrier-protein] transferase, EC 2.3.1.180
   CoA + Myristoyl-ACP (n-C14:0ACP) <=> acyl carrier protein + Tetradecanoyl-CoA (n-C14:0CoA)  (cytosol)
   Genes: CJE145_RS04310 or WP_002890236.1
   MetaNetX MNXR53366

14. myristoyl-1-acylglycerol-3-phosphate O-acyltransferase, EC 2.3.1.51
   1-tetradecanoyl-sn-glycerol 3-phosphate + Tetradecanoyl-CoA (n-C14:0CoA) => CoA + 1,2-ditetradecanoyl-sn-glycerol 3-phosphate  (cytosol)
   Genes: WP_002858620.1 or CJE145_RS04130
   MetaNetX MNXR94333

15. CDP-diacylglycerol synthetase (n-C14:0), EC 2.7.7.41
   CTP + H+ + 1,2-ditetradecanoyl-sn-glycerol 3-phosphate => CDP-1,2-ditetradecanoylglycerol + Diphosphate  (cytosol)
   Genes: WP_002889945.1 or CJE145_RS06490
   MetaNetX MNXR82152

16. Phosphatidylglycerol synthase (n-C14:0), EC 2.7.8.5
   CDP-1,2-ditetradecanoylglycerol + Glycerol 3-phosphate => CMP + H+ + Phosphatidylglycerophosphate (ditetradecanoyl, n-C14:0)  (cytosol)
   Genes: WP_002853053.1 or CJE145_RS05775
   MetaNetX MNXR69693

17. phosphatidylglycerol phosphate phosphatase (n-C14:0), EC 3.1.3.27
   H2O + Phosphatidylglycerophosphate (ditetradecanoyl, n-C14:0) => Phosphatidylglycerol (ditetradecanoyl, n-C14:0) + phosphate  (cytosol)
   Genes: CJE145_RS00840 or WP_002851418.1
   MetaNetX MNXR94243

18. Phosphatidylserine syntase (n-C14:0), EC 2.7.8.8
   CDP-1,2-ditetradecanoylglycerol + L-serine => CMP + H+ + phosphatidylserine (ditetradecanoyl, n-C14:0)  (cytosol)
   Genes: WP_002853992.1 or CJE145_RS03015
   MetaNetX MNXR69813

19. Phosphatidylserine decarboxylase (n-C14:0), EC 4.1.1.65
   H+ + phosphatidylserine (ditetradecanoyl, n-C14:0) => CO2 + phosphatidylethanolamine (ditetradecanoyl, n-C14:0)  (cytosol)
   Genes: CJE145_RS01170 or WP_002890474.1
   MetaNetX MNXR69802

20. stearoyl-1-acylglycerol-3-phosphate O-acyltransferase, EC 2.3.1.51
   1-octadecanoyl-sn-glycerol 3-phosphate + Stearoyl-CoA (n-C18:0CoA) => CoA + 1,2-dioctadecanoyl-sn-glycerol 3-phosphate  (cytosol)
   Genes: CJE145_RS04130 or WP_002858620.1
   MetaNetX MNXR94334

21. CDP-diacylglycerol synthetase (n-C18:0), EC 2.7.7.41
   CTP + H+ + 1,2-dioctadecanoyl-sn-glycerol 3-phosphate => CDP-1,2-dioctadecanoylglycerol + Diphosphate  (cytosol)
   Genes: CJE145_RS06490 or WP_002889945.1
   MetaNetX MNXR82154

22. Phosphatidylglycerol synthase (n-C18:0), EC 2.7.8.5
   CDP-1,2-dioctadecanoylglycerol + Glycerol 3-phosphate => CMP + H+ + Phosphatidylglycerophosphate (dioctadecanoyl, n-C18:0)  (cytosol)
   Genes: WP_002853053.1 or CJE145_RS05775
   MetaNetX MNXR69698

23. phosphatidylglycerol phosphate phosphatase (n-C18:0), EC 3.1.3.27
   H2O + Phosphatidylglycerophosphate (dioctadecanoyl, n-C18:0) => Phosphatidylglycerol (dioctadecanoyl, n-C18:0) + phosphate  (cytosol)
   Genes: WP_002851418.1 or CJE145_RS00840
   MetaNetX MNXR69686

24. stearoyl-cardiolipin synthase, EC 2.7.8.-
   2 Phosphatidylglycerol (dioctadecanoyl, n-C18:0) <=> cardiolipin (tetraoctadecanoyl, n-C18:0) + Glycerol  (cytosol)
   MetaNetX MNXR80555

25. anteisoheptadecanoyl-cardiolipin synthase, EC 2.7.8.-
   2 Phosphatidylglycerol (14-methyl-hexadecanoyl, anteiso-C17) <=> cardiolipin (14-methyl-hexadecanoyl, anteiso-C17) + Glycerol  (cytosol)
   MetaNetX MNXR80557

26. isoheptadecanoyl-cardiolipin synthase, EC 2.7.8.-
   2 Phosphatidylglycerol (15-methyl-hexadecanoyl, iso-C17) <=> cardiolipin (15-methyl-hexadecanoyl, iso-C17) + Glycerol  (cytosol)
   MetaNetX MNXR80556

27. Phosphatidylserine syntase (n-C18:0), EC 2.7.8.8
   CDP-1,2-dioctadecanoylglycerol + L-serine => CMP + H+ + phosphatidylserine (dioctadecanoyl, n-C18:0)  (cytosol)
   Genes: WP_002853992.1 or CJE145_RS03015
   MetaNetX MNXR69817

28. Phosphatidylserine decarboxylase (n-C18:0), EC 4.1.1.65
   H+ + phosphatidylserine (dioctadecanoyl, n-C18:0) => CO2 + phosphatidylethanolamine (dioctadecanoyl, n-C18:0)  (cytosol)
   Genes: CJE145_RS01170 or WP_002890474.1
   MetaNetX MNXR69806

29. palmitoyl-1-acylglycerol-3-phosphate O-acyltransferase, EC 2.3.1.51
   1-hexadecanoyl-sn-glycerol 3-phosphate + Palmitoyl-CoA (n-C16:0CoA) => CoA + 1,2-dihexadecanoyl-sn-glycerol 3-phosphate  (cytosol)
   Genes: CJE145_RS04130 or WP_002858620.1
   MetaNetX MNXR94332

30. CDP-diacylglycerol synthetase (n-C16:0), EC 2.7.7.41
   CTP + H+ + 1,2-dihexadecanoyl-sn-glycerol 3-phosphate => CDP-1,2-dihexadecanoylglycerol + Diphosphate  (cytosol)
   Genes: CJE145_RS06490 or WP_002889945.1
   MetaNetX MNXR82153

31. Phosphatidylglycerol synthase (n-C16:0), EC 2.7.8.5
   CDP-1,2-dihexadecanoylglycerol + Glycerol 3-phosphate => CMP + H+ + Phosphatidylglycerophosphate (dihexadecanoyl, n-C16:0)  (cytosol)
   Genes: CJE145_RS05775 or WP_002853053.1
   MetaNetX MNXR69695

32. phosphatidylglycerol phosphate phosphatase (n-C16:0), EC 3.1.3.27
   H2O + Phosphatidylglycerophosphate (dihexadecanoyl, n-C16:0) => Phosphatidylglycerol (dihexadecanoyl, n-C16:0) + phosphate  (cytosol)
   Genes: WP_002851418.1 or CJE145_RS00840
   MetaNetX MNXR69683

33. Phosphatidylserine syntase (n-C16:0), EC 2.7.8.8
   CDP-1,2-dihexadecanoylglycerol + L-serine => CMP + H+ + phosphatidylserine (dihexadecanoyl, n-C16:0)  (cytosol)
   Genes: WP_002853992.1 or CJE145_RS03015
   MetaNetX MNXR69815

34. Phosphatidylserine decarboxylase (n-C16:0), EC 4.1.1.65
   H+ + phosphatidylserine (dihexadecanoyl, n-C16:0) => CO2 + phosphatidylethanolamine (dihexadecanoyl, n-C16:0)  (cytosol)
   Genes: WP_002890474.1 or CJE145_RS01170
   MetaNetX MNXR69804

35. isotetradecanoyl-1-acylglycerol-3-phosphate O-acyltransferase, EC 2.3.1.51
   1-isotetradecanoyl-sn-glycerol 3-phosphate (12-methyl-tridecanoyl, iso-C14) + fa1coa,Iso-C14:0 CoA Isotetradecanoyl-CoA => CoA + H+ + 1,2-diisotetradecanoyl-sn-glycerol 3-phosphate (12-methyl-tridecanoyl, iso-C14)  (cytosol)
   Genes: WP_002858620.1 or CJE145_RS04130
   MetaNetX MNXR28673

36. isotetradecanoyl-phosphatidate cytidylyltransferase, EC 2.7.7.41
   CTP + H+ + 1,2-diisotetradecanoyl-sn-glycerol 3-phosphate (12-methyl-tridecanoyl, iso-C14) => CDP-1,2-diisotetradecanoylglycerol (12-methyl-tridecanoyl, iso-C14) + Diphosphate  (cytosol)
   Genes: CJE145_RS06490 or WP_002889945.1
   MetaNetX MNXR80503

37. isotetradecanoyl-CDPdiacylglycerolsn-glycerol-3-phosphate 3-phosphatidyltransferase, EC 2.7.8.5
   CDP-1,2-diisotetradecanoylglycerol (12-methyl-tridecanoyl, iso-C14) + Glycerol 3-phosphate => CMP + H+ + Phosphatidylglycerophosphate (12-methyltridecanoyl, iso-C14)  (cytosol)
   Genes: CJE145_RS05775 or WP_002853053.1
   MetaNetX MNXR28718

38. isotetradecanoyl-Phosphatidylglycerophosphate phosphohydrolase, EC 3.1.3.27
   H2O + Phosphatidylglycerophosphate (12-methyltridecanoyl, iso-C14) => Phosphatidylglycerol (12-methyltridecanoyl, iso-C14) + phosphate  (cytosol)
   Genes: WP_002851418.1 or CJE145_RS00840
   MetaNetX MNXR28724

39. isotetradecanoyl-CDPdiacylglycerol-serine O-phosphatidyltransferase, EC 2.7.8.8
   CDP-1,2-diisotetradecanoylglycerol (12-methyl-tridecanoyl, iso-C14) + L-serine => CMP + H+ + Phosphatidylserine (12-methyl-tridecanoyl, iso-C14)  (cytosol)
   Genes: WP_002853992.1 or CJE145_RS03015
   MetaNetX MNXR28685

40. isotetradecanoyl-phosphatidylserine decarboxylase, EC 4.1.1.65
   H+ + Phosphatidylserine (12-methyl-tridecanoyl, iso-C14) => CO2 + Phosphatidylethanolamine (12-methyl-tridecanoyl, iso-C14)  (cytosol)
   Genes: WP_002890474.1 or CJE145_RS01170
   MetaNetX MNXR28691

41. isotetradecanoyl-glycerol-3-phosphate O-acyltransferase, EC 2.3.1.15
   Glycerol 3-phosphate + H+ + fa1coa,Iso-C14:0 CoA Isotetradecanoyl-CoA => 1-isotetradecanoyl-sn-glycerol 3-phosphate (12-methyl-tridecanoyl, iso-C14) + CoA  (cytosol)
   Genes: WP_002854681.1 or (CJE145_RS07985 and CJE145_RS07845)
   MetaNetX MNXR28664

42. isopentadecanoyl-1-acylglycerol-3-phosphate O-acyltransferase, EC 2.3.1.51
   1-isopentadecanoyl-sn-glycerol 3-phosphate (13-methyl-tetradecanoyl, iso-C15) + fa3coa,Iso-C15:0 CoA Isopentadecanoyl-CoA => CoA + H+ + 1,2-diisopentadecanoyl-sn-glycerol 3-phosphate (13-methyl-tetradecanoyl, iso-C15)  (cytosol)
   Genes: WP_002858620.1 or CJE145_RS04130
   MetaNetX MNXR28674

43. isopentadecanoyl-phosphatidate cytidylyltransferase, EC 2.7.7.41
   CTP + H+ + 1,2-diisopentadecanoyl-sn-glycerol 3-phosphate (13-methyl-tetradecanoyl, iso-C15) => CDP-1,2-diisopentadecanoylglycerol (13-methyl-tetradecanoyl, iso-C15) + Diphosphate  (cytosol)
   Genes: WP_002889945.1 or CJE145_RS06490
   MetaNetX MNXR80504

44. isopentadecanoyl-CDPdiacylglycerolsn-glycerol-3-phosphate 3-phosphatidyltransferase, EC 2.7.8.5
   CDP-1,2-diisopentadecanoylglycerol (13-methyl-tetradecanoyl, iso-C15) + Glycerol 3-phosphate => CMP + H+ + Phosphatidylglycerophosphate (13-methyltetradecanoyl, iso-C15)  (cytosol)
   Genes: WP_002853053.1 or CJE145_RS05775
   MetaNetX MNXR28719

45. isopentadecanoyl-Phosphatidylglycerophosphate phosphohydrolase, EC 3.1.3.27
   H2O + Phosphatidylglycerophosphate (13-methyltetradecanoyl, iso-C15) => Phosphatidylglycerol (13-methyltetradecanoyl, iso-C15) + phosphate  (cytosol)
   Genes: CJE145_RS00840 or WP_002851418.1
   MetaNetX MNXR28725

46. isopentadecanoyl-CDPdiacylglycerol-serine O-phosphatidyltransferase, EC 2.7.8.8
   CDP-1,2-diisopentadecanoylglycerol (13-methyl-tetradecanoyl, iso-C15) + L-serine => CMP + H+ + Phosphatidylserine (13-methyl-tetradecanoyl, iso-C15)  (cytosol)
   Genes: WP_002853992.1 or CJE145_RS03015
   MetaNetX MNXR28686

47. isopentadecanoyl-phosphatidylserine decarboxylase, EC 4.1.1.65
   H+ + Phosphatidylserine (13-methyl-tetradecanoyl, iso-C15) => CO2 + Phosphatidylethanolamine (13-methyl-tetradecanoyl, iso-C15)  (cytosol)
   Genes: CJE145_RS01170 or WP_002890474.1
   MetaNetX MNXR28692

48. isopentadecanoyl-glycerol-3-phosphate O-acyltransferase, EC 2.3.1.15
   Glycerol 3-phosphate + H+ + fa3coa,Iso-C15:0 CoA Isopentadecanoyl-CoA => 1-isopentadecanoyl-sn-glycerol 3-phosphate (13-methyl-tetradecanoyl, iso-C15) + CoA  (cytosol)
   Genes: WP_002854681.1 or (CJE145_RS07845 and CJE145_RS07985)
   MetaNetX MNXR28665

49. isoheptadecanoyl-1-acylglycerol-3-phosphate O-acyltransferase, EC 2.3.1.51
   1-isoheptadecanoyl-sn-glycerol 3-phosphate (15-methyl-hexadecanoyl, iso-C17) + fa11coa, Iso-C17:0 CoA Isoheptadecanoyl-CoA => CoA + 1,2-diisoheptadecanoyl-sn-glycerol 3-phosphate (15-methyl-hexadecanoyl, iso-C17)  (cytosol)
   Genes: WP_002858620.1 or CJE145_RS04130
   MetaNetX MNXR28672

50. isoheptadecanoyl-phosphatidate cytidylyltransferase, EC 2.7.7.41
   CTP + H+ + 1,2-diisoheptadecanoyl-sn-glycerol 3-phosphate (15-methyl-hexadecanoyl, iso-C17) => CDP-1,2-diisoheptadecanoylglycerol (15-methyl-hexadecanoyl, iso-C17) + Diphosphate  (cytosol)
   Genes: WP_002889945.1 or CJE145_RS06490
   MetaNetX MNXR80501

51. isoheptadecanoyl-CDPdiacylglycerolsn-glycerol-3-phosphate 3-phosphatidyltransferase, EC 2.7.8.5
   CDP-1,2-diisoheptadecanoylglycerol (15-methyl-hexadecanoyl, iso-C17) + Glycerol 3-phosphate => CMP + H+ + Phosphatidylglycerophosphate (15-methyl-hexadecanoyl, iso-C17)  (cytosol)
   Genes: WP_002853053.1 or CJE145_RS05775
   MetaNetX MNXR28716

52. isoheptadecanoyl-Phosphatidylglycerophosphate phosphohydrolase, EC 3.1.3.27
   H2O + Phosphatidylglycerophosphate (15-methyl-hexadecanoyl, iso-C17) => Phosphatidylglycerol (15-methyl-hexadecanoyl, iso-C17) + phosphate  (cytosol)
   Genes: WP_002851418.1 or CJE145_RS00840
   MetaNetX MNXR28722

53. isoheptadecanoyl-CDPdiacylglycerol-serine O-phosphatidyltransferase, EC 2.7.8.8
   CDP-1,2-diisoheptadecanoylglycerol (15-methyl-hexadecanoyl, iso-C17) + L-serine => CMP + H+ + Phosphatidylserine (15-methyl-hexadecanoyl, iso-C17)  (cytosol)
   Genes: WP_002853992.1 or CJE145_RS03015
   MetaNetX MNXR28683

54. isoheptadecanoyl-phosphatidylserine decarboxylase, EC 4.1.1.65
   H+ + Phosphatidylserine (15-methyl-hexadecanoyl, iso-C17) => CO2 + Phosphatidylethanolamine (15-methyl-hexadecanoyl, iso-C17)  (cytosol)
   Genes: CJE145_RS01170 or WP_002890474.1
   MetaNetX MNXR28689

55. isoheptadecanoyl-glycerol-3-phosphate O-acyltransferase, EC 2.3.1.15
   Glycerol 3-phosphate + fa11coa, Iso-C17:0 CoA Isoheptadecanoyl-CoA => 1-isoheptadecanoyl-sn-glycerol 3-phosphate (15-methyl-hexadecanoyl, iso-C17) + CoA  (cytosol)
   Genes: WP_002854681.1 or (CJE145_RS07845 and CJE145_RS07985)
   MetaNetX MNXR28662

56. isohexadecanoyl-1-acylglycerol-3-phosphate O-acyltransferase, EC 2.3.1.51
   1-isohexadecanoyl-sn-glycerol 3-phosphate (14-methyl-pentadecanoyl, iso-C16) + fa6coa,Iso-C16:0 CoA Isohexadecanoyl-CoA => CoA + H+ + 1,2-diisohexadecanoyl-sn-glycerol 3-phosphate (14-methyl-pentadecanoyl, iso-C16)  (cytosol)
   Genes: CJE145_RS04130 or WP_002858620.1
   MetaNetX MNXR28676

57. isohexadecanoyl-phosphatidate cytidylyltransferase, EC 2.7.7.41
   CTP + H+ + 1,2-diisohexadecanoyl-sn-glycerol 3-phosphate (14-methyl-pentadecanoyl, iso-C16) => CDP-1,2-diisohexadecanoylglycerol (14-methyl-pentadecanoyl, iso-C16) + Diphosphate  (cytosol)
   Genes: CJE145_RS06490 or WP_002889945.1
   MetaNetX MNXR80506

58. isohexadecanoyl-CDPdiacylglycerolsn-glycerol-3-phosphate 3-phosphatidyltransferase, EC 2.7.8.5
   CDP-1,2-diisohexadecanoylglycerol (14-methyl-pentadecanoyl, iso-C16) + Glycerol 3-phosphate => CMP + H+ + Phosphatidylglycerophosphate (14-methylpentadecanoyl, iso-C16)  (cytosol)
   Genes: WP_002853053.1 or CJE145_RS05775
   MetaNetX MNXR28721

59. isohexadecanoyl-Phosphatidylglycerophosphate phosphohydrolase, EC 3.1.3.27
   H2O + Phosphatidylglycerophosphate (14-methylpentadecanoyl, iso-C16) => Phosphatidylglycerol (14-methylpentadecanoyl, iso-C16) + phosphate  (cytosol)
   Genes: CJE145_RS00840 or WP_002851418.1
   MetaNetX MNXR28727

60. isohexadecanoyl-CDPdiacylglycerol-serine O-phosphatidyltransferase, EC 2.7.8.8
   CDP-1,2-diisohexadecanoylglycerol (14-methyl-pentadecanoyl, iso-C16) + L-serine => CMP + H+ + Phosphatidylserine (14-methyl-pentadecanoyl, iso-C16)  (cytosol)
   Genes: WP_002853992.1 or CJE145_RS03015
   MetaNetX MNXR28688

61. isohexadecanoyl-phosphatidylserine decarboxylase, EC 4.1.1.65
   H+ + Phosphatidylserine (14-methyl-pentadecanoyl, iso-C16) => CO2 + Phosphatidylethanolamine (14-methyl-pentadecanoyl, iso-C16)  (cytosol)
   Genes: WP_002890474.1 or CJE145_RS01170
   MetaNetX MNXR28694

62. isohexadecanoyl-glycerol-3-phosphate O-acyltransferase, EC 2.3.1.15
   Glycerol 3-phosphate + H+ + fa6coa,Iso-C16:0 CoA Isohexadecanoyl-CoA => 1-isohexadecanoyl-sn-glycerol 3-phosphate (14-methyl-pentadecanoyl, iso-C16) + CoA  (cytosol)
   Genes: WP_002854681.1 or (CJE145_RS07985 and CJE145_RS07845)
   MetaNetX MNXR28667

63. anteisopentadecanoyl-1-acylglycerol-3-phosphate O-acyltransferase, EC 2.3.1.51
   1-anteisopentadecanoyl-sn-glycerol 3-phosphate (12-methyl-tetradecanoyl, anteiso-C15) + fa4coa,Anteiso-C15:0 CoA Anteisopentadecanoyl-CoA => CoA + H+ + 1,2-dianteisopentadecanoyl-sn-glycerol 3-phosphate (12-methyl-tetradecanoyl, anteiso-C15)  (cytosol)
   Genes: CJE145_RS04130 or WP_002858620.1
   MetaNetX MNXR28675

64. anteisopentadecanoyl-phosphatidate cytidylyltransferase, EC 2.7.7.41
   CTP + H+ + 1,2-dianteisopentadecanoyl-sn-glycerol 3-phosphate (12-methyl-tetradecanoyl, anteiso-C15) => CDP-1,2-dianteisopentadecanoylglycerol (12-methyl-tetradecanoyl, anteiso-C15) + Diphosphate  (cytosol)
   Genes: WP_002889945.1 or CJE145_RS06490
   MetaNetX MNXR80505

65. anteisopentadecanoyl-CDPdiacylglycerolsn-glycerol-3-phosphate 3-phosphatidyltransferase, EC 2.7.8.5
   CDP-1,2-dianteisopentadecanoylglycerol (12-methyl-tetradecanoyl, anteiso-C15) + Glycerol 3-phosphate => CMP + H+ + Phosphatidylglycerophosphate (12-methyl-tetradecanoyl, anteiso-C15)  (cytosol)
   Genes: CJE145_RS05775 or WP_002853053.1
   MetaNetX MNXR28720

66. anteisopentadecanoyl-Phosphatidylglycerophosphate phosphohydrolase, EC 3.1.3.27
   H2O + Phosphatidylglycerophosphate (12-methyl-tetradecanoyl, anteiso-C15) => Phosphatidylglycerol (12-methyl-tetradecanoyl, anteiso-C15) + phosphate  (cytosol)
   Genes: CJE145_RS00840 or WP_002851418.1
   MetaNetX MNXR28726

67. anteisopentadecanoyl-CDPdiacylglycerol-serine O-phosphatidyltransferase, EC 2.7.8.8
   CDP-1,2-dianteisopentadecanoylglycerol (12-methyl-tetradecanoyl, anteiso-C15) + L-serine => CMP + H+ + Phosphatidylserine (12-methyl-tetradecanoyl, anteiso-C15)  (cytosol)
   Genes: WP_002853992.1 or CJE145_RS03015
   MetaNetX MNXR28687

68. anteisopentadecanoyl-phosphatidylserine decarboxylase, EC 4.1.1.65
   H+ + Phosphatidylserine (12-methyl-tetradecanoyl, anteiso-C15) => CO2 + Phosphatidylethanolamine (12-methyl-tetradecanoyl, anteiso-C15)  (cytosol)
   Genes: WP_002890474.1 or CJE145_RS01170
   MetaNetX MNXR28693

69. anteisopentadecanoyl-glycerol-3-phosphate O-acyltransferase, EC 2.3.1.15
   fa4coa,Anteiso-C15:0 CoA Anteisopentadecanoyl-CoA + Glycerol 3-phosphate + H+ => 1-anteisopentadecanoyl-sn-glycerol 3-phosphate (12-methyl-tetradecanoyl, anteiso-C15) + CoA  (cytosol)
   Genes: WP_002854681.1 or (CJE145_RS07845 and CJE145_RS07985)
   MetaNetX MNXR28666

70. anteisoheptadecanoyl-1-acylglycerol-3-phosphate O-acyltransferase, EC 2.3.1.51
   1-anteisoheptadecanoyl-sn-glycerol 3-phosphate (14-methyl-hexadecanoyl, anteiso-C17) + fa12coa,Anteiso-C17:0 CoA Anteisoheptadecanoyl-CoA => CoA + 1,2-dianteisoheptadecanoyl-sn-glycerol 3-phosphate (14-methyl-hexadecanoyl, anteiso-C17)  (cytosol)
   Genes: WP_002858620.1 or CJE145_RS04130
   MetaNetX MNXR28671

71. anteisoheptadecanoyl-phosphatidate cytidylyltransferase, EC 2.7.7.41
   CTP + H+ + 1,2-dianteisoheptadecanoyl-sn-glycerol 3-phosphate (14-methyl-hexadecanoyl, anteiso-C17) => CDP-1,2-dianteisoheptadecanoylglycerol (14-methyl-hexadecanoyl, anteiso-C17) + Diphosphate  (cytosol)
   Genes: WP_002889945.1 or CJE145_RS06490
   MetaNetX MNXR80502

72. anteisoheptadecanoyl-CDPdiacylglycerolsn-glycerol-3-phosphate 3-phosphatidyltransferase, EC 2.7.8.5
   CDP-1,2-dianteisoheptadecanoylglycerol (14-methyl-hexadecanoyl, anteiso-C17) + Glycerol 3-phosphate => CMP + H+ + Phosphatidylglycerophosphate (14-methyl-hexadecanoyl, anteiso-C17)  (cytosol)
   Genes: WP_002853053.1 or CJE145_RS05775
   MetaNetX MNXR28717

73. anteisoheptadecanoyl-Phosphatidylglycerophosphate phosphohydrolase, EC 3.1.3.27
   H2O + Phosphatidylglycerophosphate (14-methyl-hexadecanoyl, anteiso-C17) => Phosphatidylglycerol (14-methyl-hexadecanoyl, anteiso-C17) + phosphate  (cytosol)
   Genes: CJE145_RS00840 or WP_002851418.1
   MetaNetX MNXR28723

74. anteisoheptadecanoyl-CDPdiacylglycerol-serine O-phosphatidyltransferase, EC 2.7.8.8
   CDP-1,2-dianteisoheptadecanoylglycerol (14-methyl-hexadecanoyl, anteiso-C17) + L-serine => CMP + H+ + Phosphatidylserine (14-methyl-hexadecanoyl, anteiso-C17)  (cytosol)
   Genes: WP_002853992.1 or CJE145_RS03015
   MetaNetX MNXR28684

75. anteisoheptadecanoyl-phosphatidylserine decarboxylase, EC 4.1.1.65
   H+ + Phosphatidylserine (14-methyl-hexadecanoyl, anteiso-C17) => CO2 + Phosphatidylethanolamine (14-methyl-hexadecanoyl, anteiso-C17)  (cytosol)
   Genes: CJE145_RS01170 or WP_002890474.1
   MetaNetX MNXR28690

76. anteisoheptadecanoyl-glycerol-3-phosphate O-acyltransferase, EC 2.3.1.15
   fa12coa,Anteiso-C17:0 CoA Anteisoheptadecanoyl-CoA + Glycerol 3-phosphate => 1-anteisoheptadecanoyl-sn-glycerol 3-phosphate (14-methyl-hexadecanoyl, anteiso-C17) + CoA  (cytosol)
   Genes: WP_002854681.1 or (CJE145_RS07985 and CJE145_RS07845)
   MetaNetX MNXR28663

77. N-Acyl-L-amino-acid amidohydrolase
   N-Acyl-L-amino acid + H2O <=> R total + H+ + L-2-Amino acid  (cytosol)
   Genes: WP_002890041.1

78. 6-carboxyhexanoate-CoA ligase, EC 6.2.1.14
   ATP + CoA + Pimelate => AMP + Pimeloyl-CoA + Diphosphate  (cytosol)
   MetaNetX MNXR1141

79. Choline dehydrogenase (NADP)
   Choline + NADP+ <=> betaine aldehyde + H+ + NADPH  (cytosol)
   Genes: WP_002890598.1 or CJE145_RS05510

80. diacylglycerol kinase (n-C12:0), EC 2.7.1.107
   1,2-Diacyl-sn-glycerol (didodecanoyl, n-C12:0) + ATP => ADP + H+ + 1,2-didodecanoyl-sn-glycerol 3-phosphate  (cytosol)
   Genes: WP_002851707.1 or CJE145_RS02635
   MetaNetX MNXR94179

81. CDP-diacylglycerol synthetase (n-C12:0), EC 2.7.7.41
   CTP + H+ + 1,2-didodecanoyl-sn-glycerol 3-phosphate => CDP-1,2-didodecanoylglycerol + Diphosphate  (cytosol)
   Genes: WP_002889945.1 or CJE145_RS06490
   MetaNetX MNXR68647

82. Phosphatidylglycerol synthase (n-C12:0), EC 2.7.8.5
   CDP-1,2-didodecanoylglycerol + Glycerol 3-phosphate => CMP + H+ + Phosphatidylglycerophosphate (didodecanoyl, n-C12:0)  (cytosol)
   Genes: WP_002853053.1 or CJE145_RS05775
   MetaNetX MNXR69692

83. phosphatidylglycerol phosphate phosphatase (n-C14:0), EC 3.1.3.27
   H2O + Phosphatidylglycerophosphate (didodecanoyl, n-C12:0) => Phosphatidylglycerol (didodecanoyl, n-C12:0) + phosphate  (cytosol)
   Genes: WP_002851418.1 or CJE145_RS00840
   MetaNetX MNXR69680

84. Phosphatidylserine syntase (n-C12:0), EC 2.7.8.8
   CDP-1,2-didodecanoylglycerol + L-serine => CMP + H+ + phosphatidylserine (didodecanoyl, n-C12:0)  (cytosol)
   Genes: CJE145_RS03015 or WP_002853992.1
   MetaNetX MNXR69812

85. Phosphatidylserine decarboxylase (n-C12:0), EC 4.1.1.65
   H+ + phosphatidylserine (didodecanoyl, n-C12:0) => CO2 + phosphatidylethanolamine (didodecanoyl, n-C12:0)  (cytosol)
   Genes: WP_002890474.1 or CJE145_RS01170
   MetaNetX MNXR84034

86. diacylglycerol kinase (n-C14:0), EC 2.7.1.107
   1,2-Diacyl-sn-glycerol (ditetradecanoyl, n-C14:0) + ATP => ADP + H+ + 1,2-ditetradecanoyl-sn-glycerol 3-phosphate  (cytosol)
   Genes: WP_002851707.1 or CJE145_RS02635
   MetaNetX MNXR94180

87. diacylglycerol kinase (n-C14:1), EC 2.7.1.107
   1,2-Diacyl-sn-glycerol (ditetradec-7-enoyl, n-C14:1) + ATP => ADP + H+ + 1,2-ditetradec-7-enoyl-sn-glycerol 3-phosphate  (cytosol)
   Genes: CJE145_RS02635 or WP_002851707.1
   MetaNetX MNXR94181

88. CDP-diacylglycerol synthetase (n-C14:1), EC 2.7.7.41
   CTP + H+ + 1,2-ditetradec-7-enoyl-sn-glycerol 3-phosphate => CDP-1,2-ditetradec-7-enoylglycerol + Diphosphate  (cytosol)
   Genes: CJE145_RS06490 or WP_002889945.1
   MetaNetX MNXR68649

89. Phosphatidylglycerol synthase (n-C14:1), EC 2.7.8.5
   CDP-1,2-ditetradec-7-enoylglycerol + Glycerol 3-phosphate => CMP + H+ + Phosphatidylglycerophosphate (ditetradec-7-enoyl, n-C14:1)  (cytosol)
   Genes: CJE145_RS05775 or WP_002853053.1
   MetaNetX MNXR69694

90. phosphatidylglycerol phosphate phosphatase (n-C14:1), EC 3.1.3.27
   H2O + Phosphatidylglycerophosphate (ditetradec-7-enoyl, n-C14:1) => Phosphatidylglycerol (ditetradec-7-enoyl, n-C14:1) + phosphate  (cytosol)
   Genes: CJE145_RS00840 or WP_002851418.1
   MetaNetX MNXR94244

91. Phosphatidylserine syntase (n-C14:1), EC 2.7.8.8
   CDP-1,2-ditetradec-7-enoylglycerol + L-serine => CMP + H+ + phosphatidylserine (ditetradec-7-enoyl, n-C14:1)  (cytosol)
   Genes: WP_002853992.1 or CJE145_RS03015
   MetaNetX MNXR69814

92. Phosphatidylserine decarboxylase (n-C14:1), EC 4.1.1.65
   H+ + phosphatidylserine (ditetradec-7-enoyl, n-C14:1) => CO2 + phosphatidylethanolamine (ditetradec-7-enoyl, n-C14:1)  (cytosol)
   Genes: CJE145_RS01170 or WP_002890474.1
   MetaNetX MNXR94266

93. diacylglycerol kinase (n-C16:0), EC 2.7.1.107
   1,2-Diacyl-sn-glycerol (dihexadecanoyl, n-C16:0) + ATP => ADP + H+ + 1,2-dihexadecanoyl-sn-glycerol 3-phosphate  (cytosol)
   Genes: WP_002851707.1 or CJE145_RS02635
   MetaNetX MNXR82117

94. diacylglycerol kinase (n-C16:1), EC 2.7.1.107
   1,2-Diacyl-sn-glycerol (dihexadec-9-enoyl, n-C16:1) + ATP => ADP + H+ + 1,2-dihexadec-9-enoyl-sn-glycerol 3-phosphate  (cytosol)
   Genes: CJE145_RS02635 or WP_002851707.1
   MetaNetX MNXR94182

95. CDP-diacylglycerol synthetase (n-C16:1), EC 2.7.7.41
   CTP + H+ + 1,2-dihexadec-9-enoyl-sn-glycerol 3-phosphate => CDP-1,2-dihexadec-9-enoylglycerol + Diphosphate  (cytosol)
   Genes: WP_002889945.1 or CJE145_RS06490
   MetaNetX MNXR68652

96. Phosphatidylglycerol synthase (n-C16:1), EC 2.7.8.5
   CDP-1,2-dihexadec-9-enoylglycerol + Glycerol 3-phosphate => CMP + H+ + Phosphatidylglycerophosphate (dihexadec-9-enoyl, n-C16:1)  (cytosol)
   Genes: CJE145_RS05775 or WP_002853053.1
   MetaNetX MNXR69697

97. phosphatidylglycerol phosphate phosphatase (n-C16:1), EC 3.1.3.27
   H2O + Phosphatidylglycerophosphate (dihexadec-9-enoyl, n-C16:1) => Phosphatidylglycerol (dihexadec-9-enoyl, n-C16:1) + phosphate  (cytosol)
   Genes: WP_002851418.1 or CJE145_RS00840
   MetaNetX MNXR69685

98. Phosphatidylserine syntase (n-C16:1), EC 2.7.8.8
   CDP-1,2-dihexadec-9-enoylglycerol + L-serine => CMP + H+ + phosphatidylserine (dihexadec-9-enoyl, n-C16:1)  (cytosol)
   Genes: WP_002853992.1 or CJE145_RS03015
   MetaNetX MNXR69816

99. Phosphatidylserine decarboxylase (n-C16:1), EC 4.1.1.65
   H+ + phosphatidylserine (dihexadec-9-enoyl, n-C16:1) => CO2 + phosphatidylethanolamine (dihexadec-9enoyl, n-C16:1)  (cytosol)
   Genes: CJE145_RS01170 or WP_002890474.1
   MetaNetX MNXR84036

100. diacylglycerol kinase (n-C18:0), EC 2.7.1.107
   1,2-Diacyl-sn-glycerol (dioctadecanoyl, n-C18:0) + ATP => ADP + H+ + 1,2-dioctadecanoyl-sn-glycerol 3-phosphate  (cytosol)
   Genes: WP_002851707.1 or CJE145_RS02635
   MetaNetX MNXR94183

101. diacylglycerol kinase (n-C18:1), EC 2.7.1.107
   1,2-Diacyl-sn-glycerol (dioctadec-11-enoyl, n-C18:1) + ATP => ADP + H+ + 1,2-dioctadec-11-enoyl-sn-glycerol 3-phosphate  (cytosol)
   Genes: WP_002851707.1 or CJE145_RS02635
   MetaNetX MNXR94184

102. CDP-diacylglycerol synthetase (n-C18:1), EC 2.7.7.41
   CTP + H+ + 1,2-dioctadec-11-enoyl-sn-glycerol 3-phosphate => CDP-1,2-dioctadec-11-enoylglycerol + Diphosphate  (cytosol)
   Genes: WP_002889945.1 or CJE145_RS06490
   MetaNetX MNXR68654

103. Phosphatidylglycerol synthase (n-C18:1), EC 2.7.8.5
   CDP-1,2-dioctadec-11-enoylglycerol + Glycerol 3-phosphate => CMP + H+ + Phosphatidylglycerophosphate (dioctadec-11-enoyl, n-C18:1)  (cytosol)
   Genes: CJE145_RS05775 or WP_002853053.1
   MetaNetX MNXR69699

104. phosphatidylglycerol phosphate phosphatase (n-C18:1), EC 3.1.3.27
   H2O + Phosphatidylglycerophosphate (dioctadec-11-enoyl, n-C18:1) => Phosphatidylglycerol (dioctadec-11-enoyl, n-C18:1) + phosphate  (cytosol)
   Genes: CJE145_RS00840 or WP_002851418.1
   MetaNetX MNXR69687

105. Phosphatidylserine syntase (n-C18:1), EC 2.7.8.8
   CDP-1,2-dioctadec-11-enoylglycerol + L-serine => CMP + H+ + phosphatidylserine (dioctadec-11-enoyl, n-C18:1)  (cytosol)
   Genes: CJE145_RS03015 or WP_002853992.1
   MetaNetX MNXR69818

106. Phosphatidylserine decarboxylase (n-C18:1), EC 4.1.1.65
   H+ + phosphatidylserine (dioctadec-11-enoyl, n-C18:1) => CO2 + phosphatidylethanolamine (dioctadec-11-enoyl, n-C18:1)  (cytosol)
   Genes: CJE145_RS01170 or WP_002890474.1
   MetaNetX MNXR69807

107. Ethanolamine-Phosphate Cytidylyltransferase, EC 2.7.7.14
   (2-Aminoethyl)phosphonate + CTP + H+ => CMP-2-aminoethylphosphonate + Diphosphate  (cytosol)
   Genes: CJE145_RS01395

108. glycerol-3-phosphate acyltransferase (C12:0), EC 2.3.1.15
   Dodecanoyl-ACP (n-C12:0ACP) + Glycerol 3-phosphate => 1-acyl-sn-glycerol 3-phosphate(2-) + acyl carrier protein  (cytosol)
   Genes: WP_002854681.1 or (CJE145_RS07985 and CJE145_RS07845)
   MetaNetX MNXR55513

109. 1-tetradecanoyl-sn-glycerol 3-phosphate O-acyltransferase (n-C12:0), EC 2.3.1.51
   1-acyl-sn-glycerol 3-phosphate(2-) + Dodecanoyl-ACP (n-C12:0ACP) => acyl carrier protein + 1,2-didodecanoyl-sn-glycerol 3-phosphate  (cytosol)
   Genes: WP_002858620.1 or CJE145_RS04130
   MetaNetX MNXR68311

110. glycerol-3-phosphate acyltransferase (C14:0), EC 2.3.1.15
   Glycerol 3-phosphate + Myristoyl-ACP (n-C14:0ACP) => 1-tetradecanoyl-sn-glycerol 3-phosphate + acyl carrier protein  (cytosol)
   Genes: WP_002854681.1 or (CJE145_RS07985 and CJE145_RS07845)
   MetaNetX MNXR69065

111. 1-tetradecanoyl-sn-glycerol 3-phosphate O-acyltransferase (n-C14:0), EC 2.3.1.51
   1-tetradecanoyl-sn-glycerol 3-phosphate + Myristoyl-ACP (n-C14:0ACP) => acyl carrier protein + 1,2-ditetradecanoyl-sn-glycerol 3-phosphate  (cytosol)
   Genes: CJE145_RS04130 or WP_002858620.1
   MetaNetX MNXR81582

112. glycerol-3-phosphate acyltransferase (C14:1), EC 2.3.1.15
   Glycerol 3-phosphate + cis-tetradec-7-enoyl-[acyl-carrier protein] (n-C14:1) => 1-tetradec-7-enoyl-sn-glycerol 3-phosphate + acyl carrier protein  (cytosol)
   Genes: WP_002854681.1 or (CJE145_RS07845 and CJE145_RS07985)
   MetaNetX MNXR69066

113. 1-tetradec-7-enoyl-sn-glycerol 3-phosphate O-acyltransferase (n-C14:1), EC 2.3.1.51
   1-tetradec-7-enoyl-sn-glycerol 3-phosphate + cis-tetradec-7-enoyl-[acyl-carrier protein] (n-C14:1) => acyl carrier protein + 1,2-ditetradec-7-enoyl-sn-glycerol 3-phosphate  (cytosol)
   Genes: WP_002858620.1 or CJE145_RS04130
   MetaNetX MNXR68313

114. glycerol-3-phosphate acyltransferase (C16:0), EC 2.3.1.15
   Glycerol 3-phosphate + Palmitoyl-ACP (n-C16:0ACP) => 1-hexadecanoyl-sn-glycerol 3-phosphate + acyl carrier protein  (cytosol)
   Genes: WP_002854681.1 or (CJE145_RS07845 and CJE145_RS07985)
   MetaNetX MNXR69067

115. 1-hexadecanoyl-sn-glycerol 3-phosphate O-acyltransferase (n-C16:0), EC 2.3.1.51
   1-hexadecanoyl-sn-glycerol 3-phosphate + Palmitoyl-ACP (n-C16:0ACP) => acyl carrier protein + 1,2-dihexadecanoyl-sn-glycerol 3-phosphate  (cytosol)
   Genes: WP_002858620.1 or CJE145_RS04130
   MetaNetX MNXR81583

116. glycerol-3-phosphate acyltransferase (C16:1), EC 2.3.1.15
   Glycerol 3-phosphate + cis-hexadec-9-enoyl-[acyl-carrier protein] (n-C16:1) => 1-hexadec-9-enoyl-sn-glycerol 3-phosphate + acyl carrier protein  (cytosol)
   Genes: WP_002854681.1 or (CJE145_RS07845 and CJE145_RS07985)
   MetaNetX MNXR82925

117. 1-hexadec-7-enoyl-sn-glycerol 3-phosphate O-acyltransferase (n-C16:1), EC 2.3.1.51
   1-hexadec-9-enoyl-sn-glycerol 3-phosphate + cis-hexadec-9-enoyl-[acyl-carrier protein] (n-C16:1) => acyl carrier protein + 1,2-dihexadec-9-enoyl-sn-glycerol 3-phosphate  (cytosol)
   Genes: CJE145_RS04130 or WP_002858620.1
   MetaNetX MNXR81585

118. glycerol-3-phosphate acyltransferase (C18:0), EC 2.3.1.15
   Glycerol 3-phosphate + Octadecanoyl-ACP (n-C18:0ACP) => 1-octadecanoyl-sn-glycerol 3-phosphate + acyl carrier protein  (cytosol)
   Genes: WP_002854681.1 or (CJE145_RS07845 and CJE145_RS07985)
   MetaNetX MNXR82926

119. 1-octadecanoyl-sn-glycerol 3-phosphate O-acyltransferase (n-C18:0), EC 2.3.1.51
   1-octadecanoyl-sn-glycerol 3-phosphate + Octadecanoyl-ACP (n-C18:0ACP) => acyl carrier protein + 1,2-dioctadecanoyl-sn-glycerol 3-phosphate  (cytosol)
   Genes: WP_002858620.1 or CJE145_RS04130
   MetaNetX MNXR81586

120. glycerol-3-phosphate acyltransferase (C18:1), EC 2.3.1.15
   Glycerol 3-phosphate + cis-octadec-11-enoyl-[acyl-carrier protein] (n-C18:1) => 1-octadec-11-enoyl-sn-glycerol 3-phosphate + acyl carrier protein  (cytosol)
   Genes: WP_002854681.1 or (CJE145_RS07845 and CJE145_RS07985)
   MetaNetX MNXR82928

121. 1-octadec-7-enoyl-sn-glycerol 3-phosphate O-acyltransferase (n-C18:1), EC 2.3.1.51
   1-octadec-11-enoyl-sn-glycerol 3-phosphate + cis-octadec-11-enoyl-[acyl-carrier protein] (n-C18:1) => acyl carrier protein + 1,2-dioctadec-11-enoyl-sn-glycerol 3-phosphate  (cytosol)
   Genes: WP_002858620.1 or CJE145_RS04130
   MetaNetX MNXR81588

122. glycerol-3-phosphate cytidylyltransferase, EC 2.7.7.39
   CTP + Glycerol 3-phosphate + H+ => CDPglycerol + Diphosphate  (cytosol)
   Genes: CJE145_RS06195 or WP_002874993.1
   MetaNetX MNXR99874

123. Glycerol-3-Phosphate Dehydrogenase (NAD), EC 1.1.1.94
   Glycerol 3-phosphate + NAD+ <=> Dihydroxyacetone phosphate + H+ + NADH  (cytosol)
   Genes: CJE145_RS06915 or CJE145_RS06915
   MetaNetX MNXR2438

124. Acyl-CoA:glycerone-phosphate O-acyltransferase
   Acyl coenzyme A + Dihydroxyacetone phosphate <=> 1-acylglycerone 3-phosphate(2-) + CoA + H+  (cytosol)
   Genes: CJE145_RS03280 or WP_002783526.1

125. glycerol-3-phosphate dehydrogenase (NADP), EC 1.1.1.94
   Glycerol 3-phosphate + NADP+ => Dihydroxyacetone phosphate + H+ + NADPH  (cytosol)
   Genes: CJE145_RS06915 or CJE145_RS06915
   Rhea 11099; KEGG R00844; MetaNetX MNXR99877

126. Phosphatidylcholine:Sterol O-Acyltransferase, EC 2.3.1.43
   cholesterol + Phosphatidylcholine => lysophosphatidylcholine + cholesterol ester  (cytosol)
   Genes: WP_002816245.1 or CJE145_RS07730
   Rhea 21207; KEGG R02114

127. Lysolecithin 2,3-acylmutase
   2-Acyl-Sn-Glycero-3-Phosphocholine <=> lysophosphatidylcholine  (cytosol)
   Genes: CJE145_RS07995 or CJE145_RS01380 or WP_002854369.1

128. anteisoheptadecanoyl-Diacylglycerol kinase, EC 2.7.1.107
   1,2-Dianteisoheptadecanoyl-sn-glycerol + ATP => ADP + H+ + 1,2-dianteisoheptadecanoyl-sn-glycerol 3-phosphate (14-methyl-hexadecanoyl, anteiso-C17)  (cytosol)
   Genes: CJE145_RS02635 or WP_002851707.1
   MetaNetX MNXR28711

129. anteisopentadecanoyl-Diacylglycerol kinase, EC 2.7.1.107
   1,2-Dianteisopentadecanoyl-sn-glycerol + ATP => ADP + H+ + 1,2-dianteisopentadecanoyl-sn-glycerol 3-phosphate (12-methyl-tetradecanoyl, anteiso-C15)  (cytosol)
   Genes: CJE145_RS02635 or WP_002851707.1
   MetaNetX MNXR28714

130. isoheptadecanoyl-Diacylglycerol kinase, EC 2.7.1.107
   1,2-Diisoheptadecanoyl-sn-glycerol + ATP => ADP + H+ + 1,2-diisoheptadecanoyl-sn-glycerol 3-phosphate (15-methyl-hexadecanoyl, iso-C17)  (cytosol)
   Genes: WP_002851707.1 or CJE145_RS02635
   MetaNetX MNXR28710

131. isohexadecanoyl-Diacylglycerol kinase, EC 2.7.1.107
   1,2-Diisohexadecanoyl-sn-glycerol + ATP => ADP + H+ + 1,2-diisohexadecanoyl-sn-glycerol 3-phosphate (14-methyl-pentadecanoyl, iso-C16)  (cytosol)
   Genes: WP_002851707.1 or CJE145_RS02635
   MetaNetX MNXR28715

132. isopentadecanoyl-Diacylglycerol kinase, EC 2.7.1.107
   1,2-Diisopentadecanoyl-sn-glycerol + ATP => ADP + H+ + 1,2-diisopentadecanoyl-sn-glycerol 3-phosphate (13-methyl-tetradecanoyl, iso-C15)  (cytosol)
   Genes: CJE145_RS02635 or WP_002851707.1
   MetaNetX MNXR28713

133. isotetradecanoyl-Diacylglycerol kinase, EC 2.7.1.107
   1,2-Diisotetradecanoyl-sn-glycerol + ATP => ADP + H+ + 1,2-diisotetradecanoyl-sn-glycerol 3-phosphate (12-methyl-tridecanoyl, iso-C14)  (cytosol)
   Genes: CJE145_RS02635 or WP_002851707.1
   MetaNetX MNXR28712

134. CTP:N-methylethanolamine-phosphate cytidylyltransferase
   N-methylethanolaminium phosphate(1-) + CTP + H+ <=> CDP-N-methylethanolamine + Diphosphate  (cytosol)
   Genes: CJE145_RS00855

135. Phosphoethanolamine Cytidyltransferase, EC 2.7.7.14
   CTP + O-phosphonatoethanaminium(1-) + H+ => CDP-ethanolamine(1-) + Diphosphate  (cytosol)
   Genes: CJE145_RS01395
   Rhea 24595; KEGG R02038; MetaNetX MNXR102498

136. Alkyl Acylglycerol Phosphoethanolamine Transferase
   1-alkyl 2-acylglycerol + CDP-ethanolamine(1-) + H+ => 1-alkyl 2-acylglycerol 3-phosphoethanolamine + CMP + H2O  (cytosol)
   Genes: CJE145_RS08155 or WP_002858494.1

Subsystem: Glycerophospholipid metabolism